Propanoate metabolism in Campylobacter coli 37 05
Subsystem of AGORA2 Campylobacter coli 37 05, a genome-scale metabolic model of Campylobacter coli 37 05, version 2.01. It holds 12 reactions and 19 genes.

reaction | equation | compartment | EC | gene rule | PMID
2HBO: 2-Hydroxybutyrate:NAD+ Oxidoreductase | 2-Hydroxybutyrate + NAD+ ⇌ 2-Oxobutanoate + H+ + NADH | cytosol | 1.1.1.27 | CCO74_RS07970 | -
BFAPT: ATP:branched-chain-fatty-acid 1-phosphotransferase | ATP + H+ + Isobutyrate, 2-Methylpropanoate ⇌ 2-Methylpropanoyl phosphate + ADP | cytosol | - | FOC43_RS01210 [WP_002777587.1] | -
MMSAD5: 3-Oxopropanoate:NADP+ oxidoreductase (decarboxylating, CoA-acetylating) | CoA + 3-oxopropanoate + NADP+ ⇌ H+ + Malonyl-CoA + NADPH | cytosol | - | WP_002783302.1 or CCO74_RS00470 | -
MALCOAPYRCT: Malonyl CoA pyruvate carboxytransferase | Malonyl-CoA + Pyruvate ⇌ Acetyl-CoA + Oxaloacetate | cytosol | - | FOC43_RS02125 [WP_002777170.1] or CCO74_RS08265 | -
MCITS: 2-Methylcitrate Synthase | H2O + Oxaloacetate + Propanoyl-CoA → 2-methylcitrate(3-) + CoA + H+ | cytosol | 2.3.3.5 | CCO74_RS04515 | -
MCITD: 2-methylcitrate dehydratase | 2-methylcitrate(3-) → (Z)-but-2-ene-1,2,3-tricarboxylate + H2O | cytosol | 4.2.1.79 | WP_002779146.1 or CCO74_RS04520 or WP_002826898.1 | -
MICITD: 2-methylisocitrate dehydratase | (Z)-but-2-ene-1,2,3-tricarboxylate + H2O → (2S,3R)-3-hydroxybutane-1,2,3-tricarboxylate | cytosol | 4.2.1.99 | - | -
MCITL2: methylisocitrate lyase | (2S,3R)-3-hydroxybutane-1,2,3-tricarboxylate ⇌ Pyruvate + Succinate | cytosol | 4.1.3.30 | prpB [WP_002778052.1] or CCO74_RS04510 | -
PYRCT: S 2 Methyl 3 oxopropanoyl CoA pyruvate carboxyltransferase | (S)-methylmalonyl-CoA(5-) + Pyruvate ⇌ Oxaloacetate + Propanoyl-CoA | cytosol | - | FOC43_RS02125 [WP_002777170.1] or CCO74_RS08265 | -
PTA2: Phosphate acetyltransferase | phosphate + Propanoyl-CoA → CoA + Propanoyl phosphate | cytosol | 2.3.1.8 | CCO74_RS05035 or WP_002784232.1 | -
PPAKr: Propionate kinase | ADP + Propanoyl phosphate ⇌ ATP + Propionate | cytosol | 2.7.2.1 | CCO74_RS05030 or WP_002822662.1 | -
ACCOAL: Acetate Coenzyme A Ligase (ADP-Forming) | ATP + CoA + Propionate → ADP + phosphate + Propanoyl-CoA | cytosol | 6.2.1.13 | (CCO74_RS04730 or WP_002826883.1 or CCO74_RS04505) and unknown gene | -

Genes: CCO74_RS07970, CCO74_RS04730, WP_002826883.1, CCO74_RS04505, FOC43_RS01210, FOC43_RS02125, CCO74_RS08265, WP_002779146.1, CCO74_RS04520, WP_002826898.1, prpB, CCO74_RS04510, CCO74_RS04515, WP_002783302.1, CCO74_RS00470, CCO74_RS05030, WP_002822662.1, CCO74_RS05035, WP_002784232.1